A KEGG organism pathway
Organism: Psychrobacter raelei (Prokaryotes > Bacteria > other Gammaproteobacteria > Psychrobacter)
Derived from the reference map by orthology, which does not show that the pathway is active here.
Only part of this genome's gene assignments is listed here.

[Reaction sequence 1]
Step 1: Oxaloacetate + Propanoyl-CoA <=> 2-Methylcitrate. 2-Methylcitrate + CoA <=> Propanoyl-CoA + Oxaloacetate + H2O (R00931, EC 2.3.3.5). Catalysed by 2-methylcitrate synthase: prpC (MN210_07895).
Step 2: 2-Methylcitrate <=> 2-Methyl-trans-aconitate. 2-Methylcitrate <=> 2-Methyl-trans-aconitate + H2O (R11263, EC 4.2.1.117). Catalysed by 2-methylcitrate dehydratase (2-methyl-trans-aconitate forming): acnD (MN210_07900).
Step 3: 2-Methyl-trans-aconitate <=> (Z)-But-2-ene-1,2,3-tricarboxylate (R11264, EC 5.3.3.-). Catalysed by 2-methylaconitate isomerase: prpF (MN210_07905).
Step 4: (Z)-But-2-ene-1,2,3-tricarboxylate <=> (2S,3R)-3-Hydroxybutane-1,2,3-tricarboxylate. (2S,3R)-3-Hydroxybutane-1,2,3-tricarboxylate <=> (Z)-But-2-ene-1,2,3-tricarboxylate + H2O (R04425, EC 4.2.1.99). Catalysed by aconitate hydratase 2 / 2-methylisocitrate dehydratase: acnB (MN210_06115); aconitate hydratase A / 2-methylisocitrate dehydratase: acnA (MN210_00440).
Step 5: (2S,3R)-3-Hydroxybutane-1,2,3-tricarboxylate <=> Succinate. (2S,3R)-3-Hydroxybutane-1,2,3-tricarboxylate <=> Pyruvate + Succinate (R00409, EC 4.1.3.30). Catalysed by methylisocitrate lyase: prpB (MN210_07890).
Step 6: Succinate <=> Fumarate. Quinone + Succinate <=> Hydroquinone + Fumarate (R02164, EC 1.3.5.1). Catalysed by succinate dehydrogenase flavoprotein subunit: sdhA (MN210_01790); succinate dehydrogenase iron-sulfur subunit: MN210_01795; succinate dehydrogenase cytochrome b subunit: sdhC (MN210_01780); succinate dehydrogenase membrane anchor subunit: sdhD (MN210_01785).
Step 7: Fumarate <=> (S)-Malate. (S)-Malate <=> Fumarate + H2O (R01082, EC 4.2.1.2). Catalysed by fumarate hydratase, class II: fumC (MN210_13650).
Step 8: (S)-Malate <=> Oxaloacetate. (S)-Malate + NAD+ <=> Oxaloacetate + NADH + H+ (R00342, EC 1.1.1.37). Catalysed by malate dehydrogenase: MN210_12915.

[Reaction sequence 2 (genes listed for only part of it)]
Step 1: D-Fructose 6-phosphate + D-Glyceraldehyde 3-phosphate <=> D-Erythrose 4-phosphate + D-Xylulose 5-phosphate (R01067, EC 2.2.1.1). Catalysed by transketolase: tkt (MN210_10130).
Step 2: D-Erythrose 4-phosphate + D-Fructose 6-phosphate <=> Sedoheptulose 7-phosphate + D-Glyceraldehyde 3-phosphate. Reaction R08575.
Step 3: Sedoheptulose 7-phosphate + D-Glyceraldehyde 3-phosphate <=> D-Ribose 5-phosphate + D-Xylulose 5-phosphate (R01641, EC 2.2.1.1). Catalysed by transketolase: tkt.
Step 4: D-Xylulose 5-phosphate <=> D-Ribulose 5-phosphate. D-Ribulose 5-phosphate <=> D-Xylulose 5-phosphate (R01529, EC 5.1.3.1). Catalysed by ribulose-phosphate 3-epimerase: rpe (MN210_04045).
Step 5: D-Ribulose 5-phosphate <=> D-Ribose 5-phosphate. D-Ribose 5-phosphate <=> D-Ribulose 5-phosphate (R01056, EC 5.3.1.6). Catalysed by ribose 5-phosphate isomerase A: rpiA (MN210_05390).

[Reaction sequence 3]
Step 1: Nitrate <=> Nitrite. Nitrite + Acceptor + H2O <=> Nitrate + Reduced acceptor (R00798, EC 1.7.99.-). Catalysed by nitrate reductase / nitrite oxidoreductase, alpha subunit: MN210_04665; nitrate reductase / nitrite oxidoreductase, beta subunit: narH (MN210_04670); nitrate reductase gamma subunit: narI (MN210_04680). Alternatively: Nitrate + Hydroquinone <=> Nitrite + Quinone + H2O (R09497, EC 1.7.5.1). Catalysed by nitrate reductase / nitrite oxidoreductase, alpha subunit: MN210_04665; nitrate reductase / nitrite oxidoreductase, beta subunit: narH; nitrate reductase gamma subunit: narI.
Step 2: Nitrite <=> Ammonia. Ammonia + 3 NAD+ + 2 H2O <=> Nitrite + 3 NADH + 3 H+ (R00787, EC 1.7.1.15). Catalysed by nitrite reductase (NADH) large subunit: nirB (MN210_10260); nitrite reductase (NADH) small subunit: nirD (MN210_10265).

[Reaction sequence 4 (genes listed for only part of it)]
Step 1: Acetyl-CoA <=> Pyruvate. Reaction R01196 or R10866.
Step 2: Pyruvate <=> Phosphoenolpyruvate. ATP + Pyruvate + H2O <=> AMP + Phosphoenolpyruvate + Orthophosphate (R00199, EC 2.7.9.2). Catalysed by pyruvate, water dikinase: ppsA (MN210_06415).
Step 3: Phosphoenolpyruvate <=> Oxaloacetate. Orthophosphate + Oxaloacetate <=> H2O + Phosphoenolpyruvate + CO2 (R00345, EC 4.1.1.31). Catalysed by phosphoenolpyruvate carboxylase: ppc (MN210_17830).
Step 4: Oxaloacetate <=> (S)-Malate. Reaction R00342 (MN210_12915), as in step 8 of reaction sequence 1.
Step 5: (S)-Malate <=> Fumarate. Reaction R01082 (fumC), as in step 7 of reaction sequence 1.
Step 6: Fumarate <=> Succinate. Reaction R02164 (sdhA, MN210_01795, sdhC, sdhD), as in step 6 of reaction sequence 1.
Step 7: Succinate <=> Succinyl-CoA. ATP + Succinate + CoA <=> ADP + Orthophosphate + Succinyl-CoA (R00405, EC 6.2.1.5). Catalysed by succinyl-CoA synthetase alpha subunit: sucD (MN210_01820); succinyl-CoA synthetase beta subunit: sucC (MN210_01815).
Step 8: Succinyl-CoA <=> 2-Oxoglutarate. Reaction R01197.
Step 9: 2-Oxoglutarate <=> Isocitrate. Reaction R00267.
Step 10: Isocitrate <=> cis-Aconitate. Isocitrate <=> cis-Aconitate + H2O (R01900, EC 4.2.1.3). Catalysed by aconitate hydratase 2 / 2-methylisocitrate dehydratase: acnB; aconitate hydratase A / 2-methylisocitrate dehydratase: acnA.
Step 11: cis-Aconitate <=> Citrate. Citrate <=> cis-Aconitate + H2O (R01325, EC 4.2.1.3). Catalysed by aconitate hydratase 2 / 2-methylisocitrate dehydratase: acnB; aconitate hydratase A / 2-methylisocitrate dehydratase: acnA.
Step 12: Citrate <=> (3S)-Citryl-CoA. Reaction R01322.
Step 13: (3S)-Citryl-CoA <=> Oxaloacetate + Acetyl-CoA. Reaction R00354.

[Reaction sequence 5 (genes listed for only part of it)]
Step 1: beta-D-Glucose 6-phosphate <=> D-Glucono-1,5-lactone 6-phosphate. Reaction R02736 or R10907.
Step 2: D-Glucono-1,5-lactone 6-phosphate <=> 6-Phospho-D-gluconate. Reaction R02035.
Step 3: 6-Phospho-D-gluconate <=> D-Ribulose 5-phosphate. Reaction R01528 or R10221.
Step 4: D-Ribulose 5-phosphate <=> D-Xylulose 5-phosphate. Reaction R01529 (rpe), as in step 4 of reaction sequence 2.
Step 5: From the product of step 3: D-Ribulose 5-phosphate <=> D-Ribose 5-phosphate. Reaction R01056 (rpiA), as in step 5 of reaction sequence 2.
Step 6: D-Ribose 5-phosphate + D-Xylulose 5-phosphate <=> Sedoheptulose 7-phosphate + D-Glyceraldehyde 3-phosphate. Reaction R01641 (tkt), as in step 3 of reaction sequence 2.
Step 7: Sedoheptulose 7-phosphate + D-Glyceraldehyde 3-phosphate <=> D-Erythrose 4-phosphate + D-Fructose 6-phosphate. Reaction R08575.
Step 8: D-Erythrose 4-phosphate + D-Xylulose 5-phosphate <=> D-Fructose 6-phosphate + D-Glyceraldehyde 3-phosphate. Reaction R01067 (tkt), as in step 1 of reaction sequence 2.
Step 9: D-Fructose 6-phosphate <=> alpha-D-Glucose 6-phosphate. alpha-D-Glucose 6-phosphate <=> D-Fructose 6-phosphate (R13199, EC 5.3.1.9). Catalysed by glucose-6-phosphate isomerase: pgi (MN210_01830).
Step 10: alpha-D-Glucose 6-phosphate <=> beta-D-Glucose 6-phosphate (R02739, EC 5.3.1.9). Catalysed by glucose-6-phosphate isomerase: pgi.

[Further reactions]
  Acetyl-CoA <=> Malonyl-CoA. ATP + Acetyl-CoA + HCO3- <=> ADP + Orthophosphate + Malonyl-CoA (R00742, EC 6.4.1.2). Catalysed by acetyl-CoA carboxylase, biotin carboxylase subunit: accC (MN210_11290), accC (MN210_15235); acetyl-CoA carboxylase carboxyl transferase subunit beta: accD (MN210_05225); acetyl-CoA carboxylase biotin carboxyl carrier protein: accB (MN210_11285).
  3-Hydroxypropionyl-CoA <=> Propenoyl-CoA. 3-Hydroxypropionyl-CoA <=> Propenoyl-CoA + H2O (R03045, EC 4.2.1.17). Catalysed by 3-hydroxyacyl-CoA dehydrogenase / enoyl-CoA hydratase / 3-hydroxybutyryl-CoA epimerase / enoyl-CoA isomerase: fadB (MN210_14460).
  Crotonoyl-CoA <=> (S)-3-Hydroxybutanoyl-CoA. (S)-3-Hydroxybutanoyl-CoA <=> Crotonoyl-CoA + H2O (R03026, EC 4.2.1.17). Catalysed by 3-hydroxyacyl-CoA dehydrogenase / enoyl-CoA hydratase / 3-hydroxybutyryl-CoA epimerase / enoyl-CoA isomerase: fadB.
  (S)-3-Hydroxybutanoyl-CoA <=> Acetoacetyl-CoA. (S)-3-Hydroxybutanoyl-CoA + NAD+ <=> Acetoacetyl-CoA + NADH + H+ (R01975, EC 1.1.1.35). Catalysed by 3-hydroxyacyl-CoA dehydrogenase / enoyl-CoA hydratase / 3-hydroxybutyryl-CoA epimerase / enoyl-CoA isomerase: fadB.
  Acetoacetyl-CoA <=> Acetyl-CoA. 2 Acetyl-CoA <=> CoA + Acetoacetyl-CoA (R00238, EC 2.3.1.16, 2.3.1.9). Catalysed by acetyl-CoA C-acetyltransferase: MN210_07800, MN210_09090, MN210_13900; acetyl-CoA acyltransferase: fadA (MN210_14455).
  Oxaloacetate + Acetyl-CoA <=> Citrate. Citrate + CoA <=> Acetyl-CoA + H2O + Oxaloacetate (R00351, EC 2.3.3.1, 2.3.3.5). Catalysed by citrate synthase: gltA (MN210_01775); 2-methylcitrate synthase: prpC.
  2-Oxoglutarate <=> L-Glutamate. L-Glutamate + NADP+ + H2O <=> 2-Oxoglutarate + Ammonia + NADPH + H+ (R00248, EC 1.4.1.13, 1.4.1.4). Catalysed by glutamate dehydrogenase (NADP+): gdhA (MN210_07600); glutamate synthase (NADPH) large chain: gltB (MN210_16580).
  3-Phospho-D-glyceroyl phosphate <=> D-Glyceraldehyde 3-phosphate. D-Glyceraldehyde 3-phosphate + Orthophosphate + NAD+ <=> 3-Phospho-D-glyceroyl phosphate + NADH + H+ (R01061, EC 1.2.1.12). Catalysed by glyceraldehyde 3-phosphate dehydrogenase (phosphorylating): MN210_10620.
  D-Glyceraldehyde 3-phosphate <=> Glycerone phosphate (R01015, EC 5.3.1.1). Catalysed by triosephosphate isomerase (TIM): tpiA (MN210_01015).
  5-Aminopentanoate <=> 5-Oxopentanoate. 5-Aminopentanoate + 2-Oxoglutarate <=> 5-Oxopentanoate + L-Glutamate (R02274, EC 2.6.1.48). Catalysed by 4-aminobutyrate aminotransferase / (S)-3-amino-2-methylpropionate transaminase / 5-aminovalerate transaminase: gabT (MN210_10095).
  Glycine <=> L-Serine. 5,10-Methylenetetrahydrofolate + Glycine + H2O <=> Tetrahydrofolate + L-Serine (R00945, EC 2.1.2.1). Catalysed by glycine hydroxymethyltransferase: glyA (MN210_14355).
  D-Glycerate <=> 2-Phospho-D-glycerate. D-Glycerate + ATP <=> 2-Phospho-D-glycerate + ADP (R08572, EC 2.7.1.165). Catalysed by glycerate 2-kinase: MN210_08985.
  2-Phospho-D-glycerate <=> Phosphoenolpyruvate. 2-Phospho-D-glycerate <=> Phosphoenolpyruvate + H2O (R00658, EC 4.2.1.11). Catalysed by enolase 1/2/3: eno (MN210_11335).
  5-Carboxy-2-pentenoyl-CoA <=> (3S)-3-Hydroxyadipyl-CoA. 5-Carboxy-2-pentenoyl-CoA + H2O <=> (3S)-3-Hydroxyadipyl-CoA (R06942, EC 4.2.1.17). Catalysed by 3-hydroxyacyl-CoA dehydrogenase / enoyl-CoA hydratase / 3-hydroxybutyryl-CoA epimerase / enoyl-CoA isomerase: fadB.
  (3S)-3-Hydroxyadipyl-CoA <=> 3-Oxoadipyl-CoA. (3S)-3-Hydroxyadipyl-CoA + NAD+ <=> 3-Oxoadipyl-CoA + NADH + H+ (R06941, EC 1.1.1.35). Catalysed by 3-hydroxyacyl-CoA dehydrogenase / enoyl-CoA hydratase / 3-hydroxybutyryl-CoA epimerase / enoyl-CoA isomerase: fadB.
  3-Oxoadipyl-CoA <=> Succinyl-CoA. Succinyl-CoA + Acetyl-CoA <=> CoA + 3-Oxoadipyl-CoA (R00829, EC 2.3.1.16). Catalysed by acetyl-CoA acyltransferase: fadA.
  Acetyl phosphate <=> Acetyl-CoA. Acetyl-CoA + Orthophosphate <=> CoA + Acetyl phosphate (R00230, EC 2.3.1.8). Catalysed by phosphate acetyltransferase: pta (MN210_02300).
  10-Formyltetrahydrofolate <=> 5,10-Methenyltetrahydrofolate. 5,10-Methenyltetrahydrofolate + H2O <=> 10-Formyltetrahydrofolate + H+ (R01655, EC 3.5.4.9). Catalysed by methylenetetrahydrofolate dehydrogenase (NADP+) / methenyltetrahydrofolate cyclohydrolase: folD (MN210_12285).
  5,10-Methenyltetrahydrofolate <=> 5,10-Methylenetetrahydrofolate. 5,10-Methylenetetrahydrofolate + NADP+ <=> 5,10-Methenyltetrahydrofolate + NADPH (R01220, EC 1.5.1.5). Catalysed by methylenetetrahydrofolate dehydrogenase (NADP+) / methenyltetrahydrofolate cyclohydrolase: folD.
  (2R)-3-Sulfolactate <=> 3-Sulfopyruvate. (2R)-3-Sulfolactate + NAD+ <=> 3-Sulfopyruvate + NADH + H+ (R07136, EC 1.1.1.37). Catalysed by malate dehydrogenase: MN210_12915.
  4-Phospho-L-aspartate <=> L-Aspartate 4-semialdehyde. L-Aspartate 4-semialdehyde + Orthophosphate + NADP+ <=> 4-Phospho-L-aspartate + NADPH + H+ (R02291, EC 1.2.1.11). Catalysed by aspartate-semialdehyde dehydrogenase: asd (MN210_12130).
  Sulfate <=> Adenylyl sulfate. ATP + Sulfate <=> Diphosphate + Adenylyl sulfate (R00529, EC 2.7.7.4). Catalysed by sulfate adenylyltransferase: sat (MN210_07375).
  3'-Phosphoadenylyl sulfate <=> Sulfite. Thioredoxin + 3'-Phosphoadenylyl sulfate <=> Thioredoxin disulfide + Sulfite + Adenosine 3',5'-bisphosphate (R02021, EC 1.8.4.8). Catalysed by phosphoadenosine phosphosulfate reductase: MN210_07355.
  2-Oxo-2,3-dihydrofuran-5-acetate <=> 3-Oxoadipate. 2-Oxo-2,3-dihydrofuran-5-acetate + H2O <=> 3-Oxoadipate (R02991, EC 3.1.1.24). Catalysed by 3-oxoadipate enol-lactonase: MN210_05395.
  Acetaldehyde <=> Acetate. Acetaldehyde + NADP+ + H2O <=> Acetate + NADPH + H+ (R00711, EC 1.2.1.-). Catalysed by aldehyde dehydrogenase: adh (MN210_07855).
  Fumarate + Acetoacetate <=> 4-Fumarylacetoacetate. Acetoacetate + Fumarate <=> 4-Fumarylacetoacetate + H2O (R01364, EC 3.7.1.2). Catalysed by fumarylacetoacetase: fahA (MN210_06945).
  Pyruvate <=> Acetyl-CoA. Pyruvate + CoA + NAD+ <=> Acetyl-CoA + CO2 + NADH + H+ (R00209, EC 1.2.1.104). Catalysed by pyruvate dehydrogenase E1 component: aceE (MN210_09170); pyruvate dehydrogenase E2 component (dihydrolipoyllysine-residue acetyltransferase): MN210_09165.
  L-Glutamate <=> L-Glutamine. 2 L-Glutamate + NADP+ <=> L-Glutamine + 2-Oxoglutarate + NADPH + H+ (R00114, EC 1.4.1.13). Catalysed by glutamate synthase (NADPH) large chain: gltB.
  2-Oxoglutarate <=> Succinyl-CoA. 2-Oxoglutarate + CoA + NAD+ <=> Succinyl-CoA + CO2 + NADH + H+ (R08549, EC 1.2.1.105). Catalysed by 2-oxoglutarate dehydrogenase E2 component (dihydrolipoamide succinyltransferase): odhB (MN210_01805).
  4-Aminobutanoate <=> Succinate semialdehyde. 4-Aminobutanoate + 2-Oxoglutarate <=> Succinate semialdehyde + L-Glutamate (R01648, EC 2.6.1.19). Catalysed by 4-aminobutyrate aminotransferase / (S)-3-amino-2-methylpropionate transaminase / 5-aminovalerate transaminase: gabT.
  L-Glutamate <=> L-Glutamyl-tRNA(Glu). tRNA(Glu) + L-Glutamate + ATP <=> L-Glutamyl-tRNA(Glu) + Diphosphate + AMP (R05578, EC 6.1.1.17). Catalysed by glutamyl-tRNA synthetase: gltX (MN210_00880).
  L-Glutamyl-tRNA(Glu) <=> (S)-4-Amino-5-oxopentanoate. L-Glutamyl-tRNA(Glu) + NADPH + H+ <=> (S)-4-Amino-5-oxopentanoate + tRNA(Glu) + NADP+ (R04109, EC 1.2.1.70). Catalysed by glutamyl-tRNA reductase: hemA (MN210_02075).
  (S)-4-Amino-5-oxopentanoate <=> 5-Aminolevulinate. 5-Aminolevulinate <=> (S)-4-Amino-5-oxopentanoate (R02272, EC 5.4.3.8). Catalysed by glutamate-1-semialdehyde 2,1-aminomutase: hemL (MN210_02190).
  5-Aminolevulinate <=> Porphobilinogen. 2 5-Aminolevulinate <=> Porphobilinogen + 2 H2O (R00036, EC 4.2.1.24). Catalysed by porphobilinogen synthase: hemB (MN210_12475).
  Porphobilinogen <=> Hydroxymethylbilane. 4 Porphobilinogen + H2O <=> Hydroxymethylbilane + 4 Ammonia (R00084, EC 2.5.1.61). Catalysed by hydroxymethylbilane synthase: hemC (MN210_15610).
  Uroporphyrinogen III <=> Precorrin 2. 2 S-Adenosyl-L-methionine + Uroporphyrinogen III <=> 2 S-Adenosyl-L-homocysteine + Precorrin 2 (R03194, EC 2.1.1.107). Catalysed by uroporphyrin-III C-methyltransferase / precorrin-2 dehydrogenase / sirohydrochlorin ferrochelatase: cysG (MN210_07350), cobA (MN210_18835).
  Precorrin 2 <=> Sirohydrochlorin. Precorrin 2 + NAD+ <=> Sirohydrochlorin + NADH + H+ (R03947, EC 1.3.1.76). Catalysed by uroporphyrin-III C-methyltransferase / precorrin-2 dehydrogenase / sirohydrochlorin ferrochelatase: cysG, cobA.
  3-Phospho-D-glycerate <=> 3-Phosphonooxypyruvate. 3-Phospho-D-glycerate + NAD+ <=> 3-Phosphonooxypyruvate + NADH + H+ (R01513, EC 1.1.1.95). Catalysed by D-3-phosphoglycerate dehydrogenase / 2-oxoglutarate reductase: serA (MN210_03895).
  L-Serine <=> O-Acetyl-L-serine. L-Serine + Acetyl-CoA <=> O-Acetyl-L-serine + CoA (R00586, EC 2.3.1.30). Catalysed by serine O-acetyltransferase: cysE (MN210_08660).
  L-Serine <=> 5,10-Methylenetetrahydromethanopterin. L-Serine + 5,6,7,8-Tetrahydromethanopterin <=> 5,10-Methylenetetrahydromethanopterin + Glycine + H2O (R09099, EC 2.1.2.1). Catalysed by glycine hydroxymethyltransferase: glyA.
  2-Phospho-D-glycerate <=> 3-Phospho-D-glycerate (R01518, EC 5.4.2.12). Catalysed by 2,3-bisphosphoglycerate-independent phosphoglycerate mutase: gpmI (MN210_09315).
  alpha-D-Glucose 6-phosphate <=> beta-D-Fructose 6-phosphate (R02740, EC 5.3.1.9). Catalysed by glucose-6-phosphate isomerase: pgi.
  Maleylpyruvate <=> 3-Fumarylpyruvate (R03868, EC 5.2.1.4). Catalysed by maleylpyruvate isomerase: maiA (MN210_05060), maiA (MN210_05085).
  S-Formylglutathione <=> Formate. S-Formylglutathione + H2O <=> Formate + Glutathione (R00527, EC 3.1.2.12). Catalysed by S-formylglutathione hydrolase: fghA (MN210_04040).
  L-Aspartate 4-semialdehyde <=> (2S,4S)-4-Hydroxy-2,3,4,5-tetrahydrodipicolinate. L-Aspartate 4-semialdehyde + Pyruvate <=> (2S,4S)-4-Hydroxy-2,3,4,5-tetrahydrodipicolinate + H2O (R10147, EC 4.3.3.7). Catalysed by 4-hydroxy-tetrahydrodipicolinate synthase: dapA (MN210_14615).
  3-Hydroxypimeloyl-CoA <=> 3-Oxopimeloyl-CoA. 3-Hydroxypimeloyl-CoA + NAD+ <=> 3-Oxopimeloyl-CoA + NADH + H+ (R05305, EC 1.1.1.35). Catalysed by 3-hydroxyacyl-CoA dehydrogenase / enoyl-CoA hydratase / 3-hydroxybutyryl-CoA epimerase / enoyl-CoA isomerase: fadB.
  3-Oxopimeloyl-CoA <=> Glutaryl-CoA. 3-Oxopimeloyl-CoA + CoA <=> Glutaryl-CoA + Acetyl-CoA (R05586, EC 2.3.1.16). Catalysed by acetyl-CoA acyltransferase: fadA.
  Urea <=> HCO3- + Ammonia. Urea + 2 H2O <=> HCO3- + 2 Ammonia (R13420, EC 3.5.1.5). Catalysed by urease subunit gamma: ureA (MN210_04020).
  Ammonia <=> L-Glutamine. ATP + L-Glutamate + Ammonia <=> ADP + Orthophosphate + L-Glutamine (R00253, EC 6.3.1.2). Catalysed by glutamine synthetase: glnA (MN210_11200).
  O-Succinyl-L-homoserine + Hydrogen sulfide <=> L-Homocysteine + Succinate (R01288, EC 2.5.1.-). Catalysed by O-succinylhomoserine sulfhydrylase: MN210_11675.
  O-Phospho-L-serine <=> L-Serine. O-Phospho-L-serine + H2O <=> L-Serine + Orthophosphate (R00582, EC 3.1.3.3). Catalysed by phosphoserine phosphatase: serB (MN210_15015).
  (R)-Lactate <=> Pyruvate. (R)-Lactate + NAD+ <=> Pyruvate + NADH + H+ (R00704, EC 1.1.1.28). Catalysed by D-lactate dehydrogenase (quinone): dld (MN210_10080).
  Pyridoxamine <=> Pyridoxal. Pyridoxamine + H2O + Oxygen <=> Pyridoxal + Ammonia + Hydrogen peroxide (R01710, EC 1.4.3.5). Catalysed by pyridoxamine 5'-phosphate oxidase: pdxH (MN210_08750).
  Pyridoxine <=> Pyridoxal. Pyridoxine + Oxygen <=> Pyridoxal + Hydrogen peroxide (R01711, EC 1.4.3.5). Catalysed by pyridoxamine 5'-phosphate oxidase: pdxH.
  O-Phospho-L-homoserine <=> L-Threonine. O-Phospho-L-homoserine + H2O <=> L-Threonine + Orthophosphate (R01466, EC 4.2.3.1). Catalysed by threonine synthase: thrC (MN210_16335).
  L-Homoserine <=> L-Aspartate 4-semialdehyde. L-Homoserine + NAD+ <=> L-Aspartate 4-semialdehyde + NADH + H+ (R01773, EC 1.1.1.3). Catalysed by homoserine dehydrogenase: MN210_13895.
  L-Homoserine <=> L-Aspartate 4-semialdehyde. L-Homoserine + NADP+ <=> L-Aspartate 4-semialdehyde + NADPH + H+ (R01775, EC 1.1.1.3). Catalysed by homoserine dehydrogenase: MN210_13895.
  Trimethylamine N-oxide <=> Trimethylamine. Trimethylamine + 2 Ferricytochrome c + H2O <=> Trimethylamine N-oxide + 2 Ferrocytochrome c + 2 H+ (R02560, EC 1.7.2.3). Catalysed by trimethylamine-N-oxide reductase (cytochrome c): torA (MN210_17615).
  N-Succinyl-LL-2,6-diaminoheptanedioate <=> LL-2,6-Diaminoheptanedioate. N-Succinyl-LL-2,6-diaminoheptanedioate + H2O <=> Succinate + LL-2,6-Diaminoheptanedioate (R02734, EC 3.5.1.18). Catalysed by succinyl-diaminopimelate desuccinylase: dapE (MN210_04400).
  LL-2,6-Diaminoheptanedioate <=> meso-2,6-Diaminoheptanedioate (R02735, EC 5.1.1.7). Catalysed by diaminopimelate epimerase: dapF (MN210_02320).
  meso-2,6-Diaminoheptanedioate <=> L-Lysine. meso-2,6-Diaminoheptanedioate <=> L-Lysine + CO2 (R00451, EC 4.1.1.20). Catalysed by diaminopimelate decarboxylase: lysA (MN210_02315).
  7-Methyl-3-oxo-6-octenoyl-CoA <=> 5-Methylhex-4-enoyl-CoA + Acetyl-CoA. 7-Methyl-3-oxo-6-octenoyl-CoA + CoA <=> 5-Methylhex-4-enoyl-CoA + Acetyl-CoA (R08091, EC 2.3.1.16). Catalysed by acetyl-CoA acyltransferase: fadA.
  (2E)-5-Methylhexa-2,4-dienoyl-CoA <=> 3-Hydroxy-5-methylhex-4-enoyl-CoA. (2E)-5-Methylhexa-2,4-dienoyl-CoA + H2O <=> 3-Hydroxy-5-methylhex-4-enoyl-CoA (R08093, EC 4.2.1.17). Catalysed by 3-hydroxyacyl-CoA dehydrogenase / enoyl-CoA hydratase / 3-hydroxybutyryl-CoA epimerase / enoyl-CoA isomerase: fadB.
  3-Hydroxy-5-methylhex-4-enoyl-CoA <=> 5-Methyl-3-oxo-4-hexenoyl-CoA. 3-Hydroxy-5-methylhex-4-enoyl-CoA + NAD+ <=> 5-Methyl-3-oxo-4-hexenoyl-CoA + NADH + H+ (R08094, EC 1.1.1.35). Catalysed by 3-hydroxyacyl-CoA dehydrogenase / enoyl-CoA hydratase / 3-hydroxybutyryl-CoA epimerase / enoyl-CoA isomerase: fadB.
  5-Methyl-3-oxo-4-hexenoyl-CoA <=> 3-Methylcrotonyl-CoA. 5-Methyl-3-oxo-4-hexenoyl-CoA + CoA <=> 3-Methylcrotonyl-CoA + Acetyl-CoA (R08095, EC 2.3.1.16). Catalysed by acetyl-CoA acyltransferase: fadA.
  O-Phospho-L-serine <=> 3-Phosphonooxypyruvate. O-Phospho-L-serine + 2-Oxoglutarate <=> 3-Phosphonooxypyruvate + L-Glutamate (R04173, EC 2.6.1.52). Catalysed by phosphoserine aminotransferase: serC (MN210_09215).
  2,3,4,5-Tetrahydrodipicolinate <=> (2S,4S)-4-Hydroxy-2,3,4,5-tetrahydrodipicolinate. 2,3,4,5-Tetrahydrodipicolinate + NAD+ + H2O <=> (2S,4S)-4-Hydroxy-2,3,4,5-tetrahydrodipicolinate + NADH + H+ (R04198, EC 1.17.1.8). Catalysed by 4-hydroxy-tetrahydrodipicolinate reductase: dapB (MN210_00295).
  2,3,4,5-Tetrahydrodipicolinate <=> (2S,4S)-4-Hydroxy-2,3,4,5-tetrahydrodipicolinate. 2,3,4,5-Tetrahydrodipicolinate + NADP+ + H2O <=> (2S,4S)-4-Hydroxy-2,3,4,5-tetrahydrodipicolinate + NADPH + H+ (R04199, EC 1.17.1.8). Catalysed by 4-hydroxy-tetrahydrodipicolinate reductase: dapB.
  2,3,4,5-Tetrahydrodipicolinate <=> N-Succinyl-2-L-amino-6-oxoheptanedioate. Succinyl-CoA + 2,3,4,5-Tetrahydrodipicolinate + H2O <=> CoA + N-Succinyl-2-L-amino-6-oxoheptanedioate (R04365, EC 2.3.1.117). Catalysed by 2,3,4,5-tetrahydropyridine-2,6-dicarboxylate N-succinyltransferase: dapD (MN210_06095).
  N-Succinyl-LL-2,6-diaminoheptanedioate <=> N-Succinyl-2-L-amino-6-oxoheptanedioate. N-Succinyl-LL-2,6-diaminoheptanedioate + 2-Oxoglutarate <=> N-Succinyl-2-L-amino-6-oxoheptanedioate + L-Glutamate (R04475, EC 2.6.1.17). Catalysed by N-succinyldiaminopimelate aminotransferase: dapC (MN210_03815).
  Benzoylacetyl-CoA <=> Benzoyl-CoA. Benzoylacetyl-CoA + CoA <=> Benzoyl-CoA + Acetyl-CoA (R05506, EC 2.3.1.16). Catalysed by acetyl-CoA acyltransferase: fadA.
  2-Hydroxy-6-oxo-octa-2,4-dienoate <=> 2-Hydroxy-2,4-pentadienoate + Propanoate. 2-Hydroxy-6-oxo-octa-2,4-dienoate + H2O <=> 2-Hydroxy-2,4-pentadienoate + Propanoate (R05366, EC 3.7.1.-). Catalysed by 2-hydroxy-6-oxo-octa-2,4-dienoate hydrolase: MN210_00475.
  3,24-Dioxocholest-4-en-26-oyl-CoA <=> 3-Oxochol-4-en-24-oyl-CoA. 3,24-Dioxocholest-4-en-26-oyl-CoA + CoA <=> 3-Oxochol-4-en-24-oyl-CoA + Propanoyl-CoA (R13467, EC 2.3.1.16). Catalysed by acetyl-CoA acyltransferase: fadA.
  3,22-Dioxochol-4-en-24-oyl-CoA <=> 3-Oxopregnene-20-carboxyl-CoA. 3,22-Dioxochol-4-en-24-oyl-CoA + CoA <=> 3-Oxopregnene-20-carboxyl-CoA + Acetyl-CoA (R13471, EC 2.3.1.16). Catalysed by acetyl-CoA acyltransferase: fadA.
  3-[(3aS,4S,5R,7aS)-5-Hydroxy-7a-methyl-1-oxooctahydro-1H-inden-4-yl]-3-oxopropanoyl-CoA <=> (3aS,4S,5R,7aS)-5-Hydroxy-7a-methyl-1-oxooctahydro-1H-indene-4-carboxyl-CoA + Acetyl-CoA. 3-[(3aS,4S,5R,7aS)-5-Hydroxy-7a-methyl-1-oxooctahydro-1H-inden-4-yl]-3-oxopropanoyl-CoA + CoA <=> (3aS,4S,5R,7aS)-5-Hydroxy-7a-methyl-1-oxooctahydro-1H-indene-4-carboxyl-CoA + Acetyl-CoA (R13479, EC 2.3.1.16). Catalysed by acetyl-CoA acyltransferase: fadA.
  9-Carboxy-6-methyl-3,7-dioxononanoyl-CoA <=> 7-Carboxy-4-methyl-5-oxoheptanoyl-CoA. 9-Carboxy-6-methyl-3,7-dioxononanoyl-CoA + CoA <=> 7-Carboxy-4-methyl-5-oxoheptanoyl-CoA + Acetyl-CoA (R13483, EC 2.3.1.16). Catalysed by acetyl-CoA acyltransferase: fadA.

[Other genes on the map]
  torC (MN210_01480): pentaheme c-type cytochrome TorC [K03532]
  torD (MN210_01500): molecular chaperone TorD [K03533]
  fdx (MN210_10835): ferredoxin, 2Fe-2S [K04755]

Name of this pathway: Microbial metabolism in diverse environments - Psychrobacter raelei
KEGG pathway prae01120
Class: Pathway map

[Modules complete in this genome]
  Pentose phosphate pathway, non-oxidative phase, fructose-6P => ribose-5P (M00007)
  Dissimilatory nitrate reduction, nitrate => ammonia (M00530)
  Phosphate acetyltransferase-acetate kinase pathway, acetyl-CoA => acetate (M00579)
  CAM (Crassulacean acid metabolism), dark (M00168)
  Methylcitrate cycle (M00982)
